One subsystem of SRR9275217.asm1 (Gibbons-Lab/2021_microbiome_course_data), a genome-scale metabolic model of an organism or community that the file does not name: 61 reactions and 1 gene.
The model file names no subsystems; reactions are grouped by the subsystem or pathway that their identifiers have in BiGG, VMH, KEGG or MetaCyc, so a group may be only a fragment of its pathway.

- Meso-2,6-Diaminoheptanedioate [extracellular space] <=> Meso-2,6-Diaminoheptanedioate [periplasm]. Meso-2,6-Diaminoheptanedioate transport via diffusion (extracellular to periplasm), no gene assigned.
- L-alanine-D-glutamate-meso-2,6-diaminoheptanedioate-D-alanine [extracellular space] <=> L-alanine-D-glutamate-meso-2,6-diaminoheptanedioate-D-alanine [periplasm]. LalaDgluMdapDala (pentapeptide) transport via diffusion (extracellular to periplasm), no gene assigned.
- 4-Aminobutanoate [extracellular space] <=> 4-Aminobutanoate [periplasm]. 4-aminobutyrate transport via diffusion (extracellular to periplasm), no gene assigned.
- N-Acetyl-D-glucosamine [extracellular space] <=> N-Acetyl-D-glucosamine [periplasm]. N-Acetyl-D-glucosamine transport via diffusion (extracellular to periplasm), no gene assigned.
- Adenine [extracellular space] <=> Adenine [periplasm]. Adenine transport via diffusion (extracellular to periplasm), no gene assigned.
- 2-Aminoethylphosphonate [extracellular space] <=> 2-Aminoethylphosphonate [periplasm]. AEP transport via diffusion extracellular to periplasm, no gene assigned.
- 2-Oxoglutarate [extracellular space] <=> 2-Oxoglutarate [periplasm]. Alpha-ketoglutarate transport via diffusion (extracellular to periplasm), no gene assigned.
- D-Alanyl-D-alanine [extracellular space] <=> D-Alanyl-D-alanine [periplasm]. D-alanyl-D-alanine (DalaDala) transport via diffusion (extracellular to periplasm), no gene assigned.
- L-Alanine [extracellular space] <=> L-Alanine [periplasm]. L-alanine transport via diffusion (extracellular to periplasm), no gene assigned.
- N-Acetyl-D-glucosamine(anhydrous)N-Acetylmuramic acid [extracellular space] <=> N-Acetyl-D-glucosamine(anhydrous)N-Acetylmuramic acid [periplasm]. GlcNAc-anhMurNAc transport via diffusion (extracellular to periplasm), no gene assigned.
- Arbutin [extracellular space] => Arbutin [periplasm]. Arbutin transport via diffusion (extracellular to periplasm), no gene assigned.
- L-Arabinose [extracellular space] <=> L-Arabinose [periplasm]. L-arabinose transport via diffusion (extracellular to periplasm), no gene assigned.
- L-Arginine [extracellular space] <=> L-Arginine [periplasm]. L-arginine transport via diffusion (extracellular to periplasm), no gene assigned.
- L-Asparagine [extracellular space] <=> L-Asparagine [periplasm]. L-asparagine transport via diffusion (extracellular to periplasm), no gene assigned.
- L-Aspartate [extracellular space] <=> L-Aspartate [periplasm]. L-aspartate transport via diffusion (extracellular to periplasm), no gene assigned.
- Beta-Alanine [extracellular space] <=> Beta-Alanine [periplasm]. Beta-alanine transport via diffusion (extracellular to periplasm), no gene assigned.
- Cadmium [extracellular space] <=> Cadmium [periplasm]. Cadmium (Cd+2) transport via diffusion (extracellular to periplasm), no gene assigned.
- Choline [extracellular space] <=> Choline [periplasm]. Choline transport via diffusion (extracellular to periplasm), no gene assigned.
- Citrate [extracellular space] <=> Citrate [periplasm]. Citrate transport via diffusion (extracellular to periplasm), no gene assigned.
- Cellobiose [extracellular space] <=> Cellobiose [periplasm]. Cellobiose transport transport via diffusion extracellular to periplasm, no gene assigned.
- CO2 [extracellular space] <=> CO2 [periplasm]. CO2 transport via diffusion (extracellular to periplasm), spontaneous (no gene).
- 1,5-Diaminopentane [extracellular space] <=> 1,5-Diaminopentane [periplasm]. 1,5-Diaminopentane transport via diffusion (extracellular to periplasm), no gene assigned.
- Decanoate (n-C10:0) [extracellular space] <=> Decanoate (n-C10:0) [periplasm]. Decanoate transport via diffusion (extracellular to periplasm), no gene assigned.
- D-Serine [extracellular space] <=> D-Serine [periplasm]. D-serine transport via diffusion (extracellular to periplasm), no gene assigned.
- Ethanolamine [extracellular space] <=> Ethanolamine [periplasm]. Ethanolamine transport via diffusion (extracellular), no gene assigned.
- Fe2+ [extracellular space] <=> Fe2+ [periplasm]. Iron (II) transport via diffusion (extracellular to periplasm), no gene assigned.
- Iron (Fe3+) [extracellular space] <=> Iron (Fe3+) [periplasm]. Iron (III) transport via diffusion (extracellular to periplasm), no gene assigned.
- Sn-Glycero-3-phosphoethanolamine [extracellular space] <=> Sn-Glycero-3-phosphoethanolamine [periplasm]. Glycero-3-phosphoethanolamine transport via diffusion (extracellular to periplasm), no gene assigned.
- Glycerophosphoglycerol [extracellular space] <=> Glycerophosphoglycerol [periplasm]. Glycerophoglycerol transport via diffusion (extracellular to periplasm), no gene assigned.
- Glycine betaine [extracellular space] <=> Glycine betaine [periplasm]. Glycine betaine transport via diffusion (extracellular to periplasm), no gene assigned.
- H2O [extracellular space] <=> H2O [periplasm]. H2O transport via diffusion (extracellular to periplasm), spontaneous (no gene).
- L-Histidine [extracellular space] <=> L-Histidine [periplasm]. L-histidine transport via diffusion (extracellular to periplasm), no gene assigned.
- Hexanoate (n-C6:0) [extracellular space] <=> Hexanoate (n-C6:0) [periplasm]. Hexanoate transport via diffusion (extracellular to periplasm), no gene assigned.
- L-Lysine [extracellular space] <=> L-Lysine [periplasm]. L-lysine transport via diffusion (extracellular to periplasm), no gene assigned.
- Methanol [extracellular space] <=> Methanol [periplasm]. Methanol transport via diffusion (extracellular to periplasm), spontaneous (no gene).
- D-Methionine [extracellular space] <=> D-Methionine [periplasm]. D-methionine transport via diffusion (extracellular to periplasm), no gene assigned.
- Magnesium [extracellular space] <=> Magnesium [periplasm]. Magnesium (Mg+2) transport via diffusion (extracellular to periplasm), no gene assigned.
- S-Methyl-L-methionine [extracellular space] <=> S-Methyl-L-methionine [periplasm]. S-methyl-L-methionine transport via diffusion (extracellular to periplasm), no gene assigned.
- Ammonium [extracellular space] <=> Ammonium [periplasm]. Ammonia transport via diffusion (extracellular to periplasm), spontaneous (no gene).
- Nickel [extracellular space] <=> Nickel [periplasm]. Nickel transport via diffusion (extracellular to periplasm), no gene assigned.
- O2 [extracellular space] <=> O2 [periplasm]. Oxygen transport via diffusion (extracellular to periplasm), spontaneous (no gene).
- Octanoate (n-C8:0) [extracellular space] <=> Octanoate (n-C8:0) [periplasm]. Octanoate transport via diffusion (extracellular to periplasm), no gene assigned.
- Ornithine [extracellular space] <=> Ornithine [periplasm]. Ornithine transport via diffusion (extracellular to periplasm), no gene assigned.
- Phenylacetaldehyde [extracellular space] <=> Phenylacetaldehyde [periplasm]. Phenethylacetaldehyde transport via diffusion (extracellular to periplasm), no gene assigned.
- Phenethylamine [extracellular space] <=> Phenethylamine [periplasm]. Phenethylamine transport via diffusion (extracellular to periplasm), no gene assigned.
- L-Phenylalanine [extracellular space] <=> L-Phenylalanine [periplasm]. L-phenylalanine transport via diffusion (extracellular to periplasm), no gene assigned.
- Propionate (n-C3:0) [extracellular space] <=> Propionate (n-C3:0) [periplasm]. Propionate transport via diffusion, no gene assigned.
- L-Proline [extracellular space] <=> L-Proline [periplasm]. L-proline transport via diffusion (extracellular to periplasm), no gene assigned.
- Putrescine [extracellular space] <=> Putrescine [periplasm]. Putrescine transport via diffusion (extracellular to periplasm), no gene assigned.
- Raffinose [extracellular space] <=> Raffinose [periplasm]. Raffinose transport transport via diffusion extracellular to periplasm, no gene assigned.
- D-Ribose [extracellular space] <=> D-Ribose [periplasm]. Ribose transport via diffusion (extracellular to periplasm), no gene assigned.
- L-Serine [extracellular space] <=> L-Serine [periplasm]. L-serine transport via diffusion (extracellular to periplasm), no gene assigned.
- Shikimate [extracellular space] <=> Shikimate [periplasm]. Shikimate transport via diffusion (extracellular to periplasm), no gene assigned.
- Sulfite [extracellular space] <=> Sulfite [periplasm]. Sulfite transport via diffusion (extracellular to periplasm), no gene assigned.
- Sucrose [extracellular space] <=> Sucrose [periplasm]. Sucrose transport transport via diffusion (extracellular to periplasm), no gene assigned.
- Sucrose [periplasm] => Sucrose [cytosol]. Sucrose transport via permease, encoded by k141_149_22.
- Tetrathionate [extracellular space] <=> Tetrathionate [periplasm]. Tetrathionate transport via diffusion extracellular to periplasm, no gene assigned.
- L-Tryptophan [extracellular space] <=> L-Tryptophan [periplasm]. L-tryptophan transport via diffusion (extracellular to periplasm), no gene assigned.
- L-Tyrosine [extracellular space] <=> L-Tyrosine [periplasm]. L-tyrosine transport via diffusion (extracellular to periplasm), no gene assigned.
- Xanthine [extracellular space] <=> Xanthine [periplasm]. Xanthine transport via diffusion (extracellular to periplasm), no gene assigned.
- D-Xylose [extracellular space] <=> D-Xylose [periplasm]. D-xylose transport via diffusion (extracellular to periplasm), no gene assigned.

Subsystem: Transport, Outer Membrane Porin